One subsystem of AGORA2 Enterococcus faecium 9731352 4, a genome-scale metabolic model of Enterococcus faecium 9731352 4, version 2.01: 18 reactions and 19 genes.

- Acetaldehyde + CoA + NAD+ <-> Acetyl-CoA + H+ + NADH in the cytosol. acetaldehyde dehydrogenase (acetylating) (EC 1.2.1.10), encoded by SGE_RS04355.
- Acetyl-CoA + Carboxybiotin-carboxyl-carrier protein -> Holocarboxylase (biotin covalent bound to Lys residue of apoC) + Malonyl-CoA in the cytosol. Acetyl-CoA:carbon-dioxide ligase (ADP-forming) (EC 6.4.1.2), encoded by SGE_RS06830 and SGE_RS06825.
- Acetyl-CoA + CO2 + Reduced ferredoxin <-> CoA + Oxidized ferredoxin + H+ + Pyruvate in the cytosol. Pyruvate-flavodoxin oxidoreductase (EC 1.2.7.-) (EC 1.2.7.1), encoded by SGE_RS07845.
- D-lactate + NAD+ <-> H+ + NADH + Pyruvate in the cytosol. D-Lactate Dehydrogenase (EC 1.1.1.28), encoded by SGE_RS09970 or SGE_RS13420.
- CoA + Pyruvate -> Acetyl-CoA + Formate in the cytosol. pyruvate formate lyase (EC 2.3.1.54), encoded by SGE_RS10120 or SGE_RS10115.
- Acetyl-CoA + phosphate <-> Acetyl phosphate + CoA in the cytosol. phosphotransacetylase (EC 2.3.1.8), encoded by SGE_RS12125.
- Acetate + ATP <-> Acetyl phosphate + ADP in the cytosol. acetate kinase (EC 2.7.2.1), encoded by SGE_RS15225.
- H+ + O2 + phosphate + Pyruvate -> Acetyl phosphate + CO2 + Hydrogen peroxide in the cytosol. pyruvate oxidase (EC 1.2.3.3), encoded by SGE_RS03535.
- D-Glyceraldehyde + H+ + NADH <-> Glycerol + NAD+ in the cytosol. alcohol dehydrogenase (glycerol) (EC 1.1.1.1), encoded by SGE_RS04355.
- glycerone + Phosphoenolpyruvate -> Dihydroxyacetone phosphate + Pyruvate in the cytosol. Dihydroxyacetone phosphotransferase (EC 2.7.1.121), encoded by SGE_RS05100 or SGE_RS05100 or SGE_RS05110 or SGE_RS05105.
- Dihydroxyacetone phosphate -> methylglyoxal + phosphate in the cytosol. Methylglyoxal Synthase (EC 4.2.3.3), encoded by SGE_RS14260.
- Reduced glutathione + methylglyoxal -> (R)-S-lactoylglutathionate(1-) in the cytosol. Lactoylglutathione Lyase (EC 4.4.1.5), encoded by SGE_RS11735.
- H2O + (R)-S-lactoylglutathionate(1-) -> Reduced glutathione + H+ + D-lactate in the cytosol. Hydroxyacylglutathione Hydrolase (EC 3.1.2.6), encoded by SGE_RS09610.
- 2 Ferricytochrome c + D-lactate -> 2 Ferrocytochrome C + 2 H+ + Pyruvate in the cytosol. D-Lactate dehydrogenase irreversible (EC 1.1.2.4, 1.1.2.5), encoded by SGE_RS09970 or SGE_RS13420.
- D-lactate + Ubiquinone-8 -> Pyruvate + Ubiquinol-8 in the cytosol. D-lactate dehydrogenase (EC 1.1.2.4), encoded by SGE_RS09970 or SGE_RS13420.
- 2 Ferricytochrome c + L-lactate -> 2 Ferrocytochrome C + 2 H+ + Pyruvate in the cytosol. L-Lactate dehydrogenase, irreversible, encoded by SGE_RS09025 or SGE_RS15410.
- L-lactate + Ubiquinone-8 -> Pyruvate + Ubiquinol-8 in the cytosol. L-Lactate dehydrogenase (ubiquinone) (EC 1.1.2.3), encoded by SGE_RS15410 or SGE_RS09025.
- L-lactate + Menaquinone 8 -> Menaquinol 8 + Pyruvate in the cytosol. L-Lactate dehydrogenase (menaquinone) (EC 1.1.2.3), encoded by SGE_RS09025 or SGE_RS15410.

Subsystem: Pyruvate metabolism